One subsystem of Lactobacillus sp. HMSC064F12 (Tjmoutinho/Lactobacillus), a genome-scale metabolic model of Lactobacillus sp. HMSC064F12: 10 reactions and 9 genes.
The model file names no subsystems; reactions are grouped by the subsystem or pathway that their identifiers have in BiGG, VMH, KEGG or MetaCyc, so a group may be only a fragment of its pathway.

1. sn-Glycero-3-phosphocholine glycerophosphohydrolase, EC 3.1.4.2, 3.1.4.46
   H2O + Glycerophosphocholine => H+ + Glycerol-3-phosphate + Choline  (cytosol)
   Genes: 1715146_._3_._peg_._1481 or 1715146_._3_._peg_._1630 or 1715146_._3_._peg_._33

2. sn-Glycerol-3-phosphate:NADP+ 2-oxidoreductase, EC 1.1.1.94
   NADP + Glycerol-3-phosphate <=> NADPH + H+ + Glycerone-phosphate  (cytosol)
   Genes: 1715146_._3_._peg_._2290 or 1715146_._3_._peg_._2290

3. sn-Glycerol-3-phosphate:NAD+ 2-oxidoreductase, EC 1.1.1.8, 1.1.1.94
   NAD + Glycerol-3-phosphate <=> NADH + H+ + Glycerone-phosphate  (cytosol)
   Genes: 1715146_._3_._peg_._2290 or 1715146_._3_._peg_._2290

4. Acyl-CoA:glycerone-phosphate O-acyltransferase, EC 2.3.1.42
   Glycerone-phosphate + Acyl-CoA <=> CoA + Acylglycerone phosphate  (cytosol)
   Genes: 1715146_._3_._peg_._368

5. sn-Glycerol-3-phosphate:(acceptor) 2-oxidoreductase, EC 1.1.5.3, 1.1.99.5
   FAD + H+ + Glycerol-3-phosphate <=> Glycerone-phosphate + FADH2  (cytosol)
   Genes: 1715146_._3_._peg_._1196

6. sn-Glycero-3-phosphoethanolamine glycerophosphohydrolase, EC 3.1.4.2, 3.1.4.46
   H2O + Glycerophosphoethanolamine <=> H+ + Glycerol-3-phosphate + Aminoethanol  (cytosol)
   Genes: 1715146_._3_._peg_._1481 or 1715146_._3_._peg_._1630 or 1715146_._3_._peg_._33

7. CTP:sn-glycerol-3-phosphate cytidylyltransferase, EC 2.7.7.39
   CTP + Glycerol-3-phosphate => PPi + CDPglycerol  (cytosol)

8. ethanolamine ammonia-lyase (acetaldehyde-forming), EC 4.3.1.7
   Aminoethanol <=> NH3 + Acetaldehyde  (cytosol)
   Genes: 1715146_._3_._peg_._2850

9. ATP:choline phosphotransferase, EC 2.7.1.32
   ATP + Choline <=> ADP + H+ + Phosphocholine  (cytosol)
   Genes: 1715146_._3_._peg_._2734

10. CTP:ethanolamine-phosphate cytidylyltransferase, EC 2.7.7.14
   CTP + Phosphoethanolamine <=> PPi + CDPethanolamine  (cytosol)
   Genes: 1715146_._3_._peg_._4

Genes: 1715146_._3_._peg_._2850, 1715146_._3_._peg_._2290, 1715146_._3_._peg_._1481, 1715146_._3_._peg_._1630, 1715146_._3_._peg_._33, 1715146_._3_._peg_._4, 1715146_._3_._peg_._2734, 1715146_._3_._peg_._368, 1715146_._3_._peg_._1196

Subsystem: Glycerophospholipid metabolism